Pentose phosphate pathway in Oceanithermus profundus DSM 14977
Subsystem of KBase model GCF_000183745.1, a genome-scale metabolic model of Oceanithermus profundus DSM 14977. It holds 10 reactions and 14 genes.
The model file names no subsystems; reactions are grouped by the subsystem or pathway that their identifiers have in BiGG, VMH, KEGG or MetaCyc, so a group may be only a fragment of its pathway.

- ATP + D-Ribose ⇌ ADP + H+ + ribose-5-phosphate in the cytosol. ATP:D-ribose 5-phosphotransferase (EC 2.7.1.15), encoded by OCEPR_RS09830 and OCEPR_RS02535 and OCEPR_RS10845 and OCEPR_RS02910.
- ribose-5-phosphate ⇌ D-Ribulose5-phosphate in the cytosol. D-ribose-5-phosphate aldose-ketose-isomerase (EC 5.3.1.6), encoded by OCEPR_RS05405.
- D-Ribulose5-phosphate ⇌ D-Xylulose5-phosphate in the cytosol. D-Ribulose-5-phosphate 3-epimerase (EC 5.1.3.1), encoded by OCEPR_RS03945.
- Glyceraldehyde3-phosphate + Sedoheptulose7-phosphate ⇌ ribose-5-phosphate + D-Xylulose5-phosphate in the cytosol. Sedoheptulose-7-phosphate:D-glyceraldehyde-3-phosphate glycolaldehyde transferase (EC 2.2.1.1), encoded by OCEPR_RS08385 or OCEPR_RS11025 or OCEPR_RS11030.
- ATP + ribose-5-phosphate ⇌ AMP + H+ + PRPP in the cytosol. ATP:D-ribose-5-phosphate diphosphotransferase (EC 2.7.6.1), encoded by OCEPR_RS09800 and OCEPR_RS03070.
- Ribose 1-phosphate ⇌ ribose-5-phosphate in the cytosol. D-Ribose 1,5-phosphomutase (EC 5.4.2.2, 5.4.2.7), encoded by OCEPR_RS10975.
- deoxyribose-1-phosphate ⇌ deoxyribose-5-phosphate in the cytosol. 2-Deoxy-D-ribose 1-phosphate 1,5-phosphomutase (EC 5.4.2.7), encoded by OCEPR_RS10975.
- deoxyribose-5-phosphate ⇌ Acetaldehyde + Glyceraldehyde3-phosphate in the cytosol. 2-deoxy-D-ribose-5-phosphate acetaldehyde-lyase (D-glyceraldehyde-3-phosphate-forming) (EC 4.1.2.4), encoded by OCEPR_RS03290.
- Glyceraldehyde3-phosphate + Sedoheptulose7-phosphate ⇌ D-fructose-6-phosphate + D-Erythrose4-phosphate in the cytosol. sedoheptulose-7-phosphate:D-glyceraldehyde-3-phosphate glyceronetransferase (EC 2.2.1.2), encoded by OCEPR_RS05770.
- ADP + H+ + deoxyribose-5-phosphate ⇌ ATP + Thyminose in the cytosol. Deoxyribokinase (EC 2.7.1.15), encoded by OCEPR_RS09830 and OCEPR_RS02535 and OCEPR_RS10845 and OCEPR_RS02910.